Terpenoid backbone biosynthesis in Haloferax mediterranei (strain ATCC 33500 / DSM 1411 / JCM 8866 / NBRC 14739 / NCIMB 2177 / R-4)
Subsystem of Path2Models BMID000000142725, a genome-scale metabolic model of Haloferax mediterranei (strain ATCC 33500 / DSM 1411 / JCM 8866 / NBRC 14739 / NCIMB 2177 / R-4). It holds 12 reactions and 15 genes.
The model assigns no subsystems; reactions are grouped by the KEGG pathway of their KEGG reaction, so a group may be only a fragment of its pathway. Arrows are two-way because the pipeline did not curate directions.

reaction | equation | compartment | EC | gene rule | PMID
acetyl-CoA:acetoacetyl-CoA C-acetyltransferase (thioester-hydrolysing, carboxymethyl-forming) | H(+) + CoA + (3S)-3-hydroxy-3-methylglutaryl-CoA(5-) <-> acetoacetyl-CoA(4-) + H2O + acetyl-CoA(4-) | intracellular | 2.3.3.10, 4.1.3.5 | hmgB [HFX_2424] | -
Acetyl-CoA:acetyl-CoA C-acetyltransferase | CoA + acetoacetyl-CoA(4-) <-> 2 acetyl-CoA(4-) | intracellular | 2.3.1.16, 2.3.1.9 | HFX_RS03900 [HFX_0804] or HFX_RS04985 [HFX_1023] or HFX_RS16840 [HFX_6004] or HFX_RS17055 [HFX_6051] or HFX_RS18410 [HFX_6358] | -
ATP:(R)-mevalonate 5-phosphotransferase | H(+) + (R)-5-phosphonatomevalonate(3-) + ADP <-> ATP + (R)-mevalonate | intracellular | 2.7.1.36 | mvk [HFX_2773] | -
(R)-Mevalonate:NADP+ oxidoreductase (CoA acylating) | 2 H(+) + (3S)-3-hydroxy-3-methylglutaryl-CoA(5-) + 2 NADPH <-> CoA + (R)-mevalonate + 2 NADP(+) | intracellular | 1.1.1.34 | hmgA [HFX_2609] | -
(R)-Mevalonate:NAD+ oxidoreductase (CoA-acetylating) | 2 H(+) + 2 NADH(2-) + (3S)-3-hydroxy-3-methylglutaryl-CoA(5-) <-> CoA + (R)-mevalonate + 2 NAD(+) | intracellular | 1.1.1.88 | hmgA [HFX_2609] | -
Isopentenyl-diphosphate delta3-delta2-isomerase | Dimethylallyl diphosphate <-> Isopentenyl diphosphate | intracellular | 5.3.3.2 | HFX_RS10895 [HFX_2519] or fni [HFX_5176] | -
ATP:(R)-5-diphosphomevalonate carboxy-lyase (adding ATP; isopentenyl-diphosphate-forming) | H(+) + CO(2) + ADP + Isopentenyl diphosphate + phosphate <-> ATP + (R)-Mevalonate-5-diphosphate | intracellular | 4.1.1.33 | mvaD [HFX_1486] | -
GPPSYN-RXN | Dimethylallyl diphosphate + Isopentenyl diphosphate <-> Geranyl diphosphate + diphosphate(3-) | intracellular | 2.5.1.1, 2.5.1.10, 2.5.1.29 | HFX_RS01410 [HFX_0289] or idsA3 [HFX_2735] | -
Geranyl-diphosphate:isopentenyl-diphosphate geranyltrans-transferase | Geranyl diphosphate + Isopentenyl diphosphate <-> diphosphate(3-) + Farnesyl diphosphate | intracellular | 2.5.1.1, 2.5.1.10, 2.5.1.29 | HFX_RS01410 [HFX_0289] or idsA3 [HFX_2735] | -
(2E,6E)-farnesyl-diphosphate:isopentenyl-diphosphate cistransferase (adding 8 isopentenyl units) | Farnesyl diphosphate + 8 Isopentenyl diphosphate <-> 8 diphosphate(3-) + Undecaprenyl diphosphate | intracellular | 2.5.1.31 | HFX_RS11870 [HFX_2327] | -
trans,trans-Farnesyl-diphosphate:isopentenyl-diphosphate farnesyltranstransferase | Farnesyl diphosphate + Isopentenyl diphosphate <-> diphosphate(3-) + Geranylgeranyl diphosphate | intracellular | 2.5.1.29 | HFX_RS01410 [HFX_0289] or idsA3 [HFX_2735] | -
geranylgeranyl-diphosphate:isopentenyl-diphosphate cistransferase (adding 7 isopentenyl units) | H(+) + Geranylgeranyl diphosphate + 7 Isopentenyl diphosphate <-> 7 diphosphate(3-) + tritrans,heptacis-undecaprenyl diphosphate | intracellular | 2.5.1.89 | uppS [HFX_2325] | -